The Consensus Genome-Scale Metabolic Model of Yeast (hongzhonglu/digital_cell_course): Porphyrin and chlorophyll metabolism
Organism: Saccharomyces cerevisiae S288C
12 reactions and 21 genes.

1. 5-aminolevulinate synthase, EC 2.3.1.37
   H+ + L-glycine + succinyl-CoA → 5-aminolevulinate + carbon dioxide + coenzyme A  (mitochondrion)
   Genes: HEM1

2. porphobilinogen synthase, EC 4.2.1.24
   2 5-aminolevulinate → H+ + 2 H2O + porphobilinogen  (cytoplasm)
   Genes: HEM2

3. hydroxymethylbilane synthase, EC 2.5.1.61
   H2O + 4 porphobilinogen → 4 ammonium + preuroporphyrinogen  (cytoplasm)
   Genes: HEM3

4. uroporphyrinogen-III synthase, EC 4.2.1.75
   preuroporphyrinogen → H2O + uroporphyrinogen III  (cytoplasm)
   Genes: HEM4

5. uroporphyrinogen decarboxylase (uroporphyrinogen III), EC 4.1.1.37
   4 H+ + uroporphyrinogen III → 4 carbon dioxide + coproporphyrinogen III  (cytoplasm)
   Genes: HEM12

6. coproporphyrinogen oxidase (O2 required), EC 1.3.3.3
   coproporphyrinogen III + 2 H+ + oxygen → 2 carbon dioxide + 2 H2O + protoporphyrinogen  (cytoplasm)
   Genes: HEM13

7. protoporphyrinogen oxidase, EC 1.3.3.4
   3 oxygen + 2 protoporphyrinogen → 6 H2O + 2 protoporphyrin  (mitochondrion)
   Genes: HEM14

8. ferrochelatase, EC 4.99.1.1
   iron(2+) + protoporphyrin → ferroheme b + 2 H+  (mitochondrion)
   Genes: HEM15

9. Heme O synthase, EC 2.5.1.-
   farnesyl diphosphate + ferroheme b + H2O → diphosphate + heme o  (mitochondrion)
   Genes: COX10
   Evidence: PMID 11788607

10. heme O monooxygenase, EC 1.18.1.6
   heme o + NADH + oxygen → H2O + heme a + NAD  (mitochondrion)
   Genes: COX15 or (ARH1 and YAH1)
   Evidence: PMID 11788607

11. Cytochrome c apocytochrome-c-lyase, EC 4.4.1.17, 4.4.1.-
   Cytochrome c ⇌ ferroheme b + Apocytochrome c  (mitochondrion)
   Genes: CYC3 or CYT2
   Note: added after new annotation (PR #142) | MetaNetX ID curated (PR #220)

12. Fe(II):NADP+ oxidoreductase, EC 1.16.1.7
   NADPH [cytoplasm] + 2 iron(3+) [extracellular] ⇌ H+ [cytoplasm] + 2 iron(2+) [cytoplasm] + NADP(+) [cytoplasm]
   Genes: FRE8 or FRE2 or FRE1 or FRE4 or FRE7 or FRE3 or FRE5
   Note: added after new annotation (PR #142)

Genes: HEM1, HEM13, HEM15, COX15, ARH1, YAH1, COX10, HEM3, HEM2, HEM14, HEM12, HEM4, CYC3, CYT2, FRE8, FRE2, FRE1, FRE4, FRE7, FRE3, FRE5